One subsystem of Generated by homology with MetaCyc database (JunGeng/Microbiota-D3), a genome-scale metabolic model of an organism or community that the file does not name: 3 reactions and 6 genes.

1. propionyl-CoA carboxylase;propionyl CoA carboxylase, EC 6.4.1.3
   ATP + hydrogencarbonate + propanoyl-CoA ⇌ ADP + (S)-methylmalonyl-CoA + H+ + phosphate  (system)
   Genes: WP_041688071.1

2. acetyl-CoA carboxyltransferase;acetyl-CoA carboxylase;acetyl-CoA carboxytransferase;acetyl/propionyl-coa carboxylase alpha chain;Biotin carboxylase;acetyl CoA carboxytransferase, EC 2.1.3.15
   acetyl-CoA + a [BCCP dimer]-N6-carboxybiotinyl-L-lysine → malonyl-CoA + a [BCCP dimer]-N6-biotinyl-L-lysine  (system)
   Genes: WP_012739948.1 or WP_012739949.1 or WP_012740549.1 or WP_012740550.1 or WP_041688071.1

3. biotin carboxylase;Biotin carboxylase, EC 6.3.4.14
   ATP + hydrogencarbonate + a [BCCP dimer]-N6-biotinyl-L-lysine → ADP + H+ + phosphate + a [BCCP dimer]-N6-carboxybiotinyl-L-lysine  (system)
   Genes: WP_041688071.1 or WP_041688255.1

Genes: WP_012739948.1, WP_012739949.1, WP_012740549.1, WP_012740550.1, WP_041688071.1, WP_041688255.1

Subsystem: 3-hydroxypropanoate cycle